Cardiolipin Biosynthesis CL(18:2(9Z,12Z)/14:0/16:0/22:6(4Z,7Z,10Z,13Z,16Z,19Z)) (PW299879)

Organism: Mus musculus
Category: Metabolic
Propagated by homology from PW218346

Summary
Cardiolipin (CL) is an important component of the inner mitochondrial membrane where it constitutes about 20% of the total lipid composition. It is essential for the optimal function of numerous enzymes that are involved in mitochondrial energy metabolism (Wikipedia). Cardiolipin biosynthesis occurs mainly in the mitochondria, but there also exists an alternative synthesis route for CDP-diacylglycerol that takes place in the endoplasmic reticulum. This second route may supplement this pathway. All membrane-localized enzymes are coloured dark green in the image. First, dihydroxyacetone phosphate (or glycerone phosphate) from glycolysis is used by the cytosolic enzyme glycerol-3-phosphate dehydrogenase [NAD(+)] to synthesize sn-glycerol 3-phosphate. Second, the mitochondrial outer membrane enzyme glycerol-3-phosphate acyltransferase esterifies an acyl-group to the sn-1 position of sn-glycerol 3-phosphate to form 1-acyl-sn-glycerol 3-phosphate (lysophosphatidic acid or LPA). Third, the enzyme 1-acyl-sn-glycerol-3-phosphate acyltransferase converts LPA into phosphatidic acid (PA or 1,2-diacyl-sn-glycerol 3-phosphate) by esterifying an acyl-group to the sn-2 position of the glycerol backbone. PA is then transferred to the inner mitochondrial membrane to continue cardiolipin synthesis. Fourth, magnesium-dependent phosphatidate cytidylyltransferase catalyzes the conversion of PA into CDP-diacylglycerol. Fifth, CDP-diacylglycerol--glycerol-3-phosphate 3-phosphatidyltransferase synthesizes phosphatidylglycerophosphate (PGP). Sixth, phosphatidylglycerophosphatase and protein-tyrosine phosphatase dephosphorylates PGP to form phosphatidylglycerol (PG). Last, cardiolipin synthase catalyzes the synthesis of cardiolipin by transferring a phosphatidyl group from a second CDP-diacylglycerol to PG. It requires a divalent metal cation cofactor.

Proteins
Glycerol-3-phosphate dehydrogenase [NAD(+)], cytoplasmic (Gpd1, P13707); Glycerol-3-phosphate dehydrogenase [NAD(+)], cytoplasmic (Gpd1, Q5DTS5); 1-Acyl-sn-glycerol-3-phosphate acyltransferase epsilon (Agpat5, Q9D1E8); 1-acyl-sn-glycerol-3-phosphate acyltransferase epsilon (Agpat5, Q8CGN6); Phosphatidate cytidylyltransferase 2 (Cds2, Q99L43); Phosphatidate cytidylyltransferase 2 (Cds2, Q6NSU1); CDP-diacylglycerol--glycerol-3-phosphate 3-phosphatidyltransferase, mitochondrial (Pgs1, Q8BHF7); CDP-diacylglycerol--glycerol-3-phosphate 3-phosphatidyltransferase, mitochondrial (Pgs1, Q8R4R7); Phosphatidylglycerophosphatase and protein-tyrosine phosphatase 1 (Ptpmt1, Q66GT5); Phosphatidylglycerophosphatase and protein-tyrosine phosphatase 1 (Ptpmt1, Q9D622); Glycerol-3-phosphate acyltransferase; Cardiolipin synthase

Genes in the diagram
Gpam, Crls1

Metabolites
CDP-DG(16:0/22:6(4Z,7Z,10Z,13Z,16Z,19Z)); Coenzyme A; Cytidine monophosphate; Cytidine triphosphate; Dihydroxyacetone phosphate; Glycerol 3-phosphate; Hydrogen Ion; Linoleoyl-CoA; LysoPA(18:2(9Z,12Z)/0:0); NAD; NADH; PA(18:2(9Z,12Z)/14:0); PG(16:0/16:0); Phosphate; Pyrophosphate; Tetradecanoyl-CoA ; Water

Reactions among these elements
1. Dihydroxyacetone phosphate + NADH => Glycerol 3-phosphate + NAD; catalyst: Glycerol-3-phosphate dehydrogenase [NAD(+)], cytoplasmic (Gpd1)
2. Linoleoyl-CoA + Glycerol 3-phosphate => Coenzyme A + LysoPA(18:2(9Z,12Z)/0:0); catalyst: Glycerol-3-phosphate acyltransferase (Gpam), glycerol-3-phosphate acyltransferase